Nicotinate and nicotinamide metabolism in Lactobacillus johnsonii
Subsystem of Lactobacillus johnsonii strain UMNLJ114 (Tjmoutinho/Lactobacillus), a genome-scale metabolic model of Lactobacillus johnsonii. It holds 8 reactions and 7 genes.
The model file names no subsystems; reactions are grouped by the subsystem or pathway that their identifiers have in BiGG, VMH, KEGG or MetaCyc, so a group may be only a fragment of its pathway.

1. Nicotinamide amidohydrolase (rxn00938_c), EC 3.5.1.19, 3.5.1.4
   H2O + Nicotinamide => NH3 + Niacin  (cytosol)
   Genes: 33959_._337_._peg_._1530

2. Nicotinate D-ribonucleotide:diphosphate phosphoribosyltransferase (rxn01265_c), EC 2.4.2.11
   PPi + Nicotinate ribonucleotide <=> PRPP + Niacin  (cytosol)
   Genes: 33959_._337_._peg_._190

3. Nicotinate-nucleotide:pyrophosphate phosphoribosyltransferase (carboxylating) (rxn02402_c), EC 2.4.2.19
   H+ + PRPP + Quinolinate => CO2 + PPi + Nicotinate ribonucleotide  (cytosol)
   Genes: 33959_._337_._peg_._1326

4. ATP:nicotinamide-nucleotide adenylyltransferase (rxn02155_c), EC 2.7.7.1, 2.7.7.18
   ATP + Nicotinate ribonucleotide <=> PPi + Deamido-NAD  (cytosol)
   Genes: 33959_._337_._peg_._1634 or 33959_._337_._peg_._1634

5. deamido-NAD+:ammonia ligase (AMP-forming) (rxn00138_c), EC 6.3.1.5, 6.3.5.1
   ATP + NH3 + Deamido-NAD => NAD + PPi + AMP + 2 H+  (cytosol)
   Genes: 33959_._337_._peg_._189

6. ATP:N-ribosylnicotinamide 5'-phosphotransferase (rxn01671_c), EC 2.7.1.22
   ATP + N-Ribosylnicotinamide <=> ADP + H+ + Nicotinamide ribonucleotide  (cytosol)
   Genes: 33959_._337_._peg_._267

7. ATP:nicotinamide-nucleotide adenylyltransferase (rxn00105_c), EC 2.7.7.1, 2.7.7.18
   ATP + Nicotinamide ribonucleotide <=> NAD + PPi  (cytosol)
   Genes: 33959_._337_._peg_._1634

8. ATP:NAD+ 2'-phosphotransferase (rxn00077_c), EC 2.7.1.23
   ATP + NAD <=> NADP + ADP + H+  (cytosol)
   Genes: 33959_._337_._peg_._1261

Genes: 33959_._337_._peg_._1326, 33959_._337_._peg_._1530, 33959_._337_._peg_._1634, 33959_._337_._peg_._190, 33959_._337_._peg_._267, 33959_._337_._peg_._1261, 33959_._337_._peg_._189